De Novo Triacylglycerol Biosynthesis TG(i-20:0/12:0/15:0) (SMP0107305, PW108346)

Organism: Rattus norvegicus
Category: Metabolic

Description:
A triglyceride (TG, triacylglycerol, TAG, or triacylglyceride) is an ester derived from glycerol and three fatty acids. Triglycerides are the main constituents of body fat in humans and other animals, as well as vegetable fat. They are also present in the blood to enable the bidirectional transference of adipose fat and blood glucose from the liver, and are a major component of human skin oils (Wikipedia). De novo biosynthesis of triglycerides is also known as the phosphatidic acid pathway, and it is mainly associated with the liver and adipose tissue. All membrane-localized enzymes are coloured dark green in the image. First, dihydroxyacetone phosphate (or glycerone phosphate) from glycolysis is used by the cytosolic enzyme glycerol-3-phosphate dehydrogenase [NAD(+)] to synthesize sn-glycerol 3-phosphate. Second, the mitochondrial outer membrane enzyme glycerol-3-phosphate acyltransferase esterifies an acyl-group to the sn-1 position of sn-glycerol 3-phosphate to form 1-acyl-sn-glycerol 3-phosphate (lysophosphatidic acid or LPA). The next three steps are localized to the endoplasmic reticulum membrane. The enzyme 1-acyl-sn-glycerol-3-phosphate acyltransferase converts LPA into phosphatidic acid (1,2-diacyl-sn-glycerol 3-phosphate) by esterifying an acyl-group to the sn-2 position of the glycerol backbone. Next, magnesium-dependent phosphatidate phosphatase catalyzes the conversion of phosphatidic acid into diacylglycerol. Last, the enzyme diacylglycerol O-acyltransferase synthesizes triacylglycerol from diacylglycerol and a fatty acyl-CoA.

Reactions and transport:
1. NADH + Dihydroxyacetone phosphate + Hydrogen Ion => NAD + Glycerol 3-phosphate; catalysed by Glycerol-3-phosphate dehydrogenase [NAD(+)], cytoplasmic (Gpd1l)
2. Isoeicosanoyl-CoA + Glycerol 3-phosphate => Coenzyme A + LPA(i-20:0/0:0); catalysed by Glycerol-3-phosphate acyltransferase 2, mitochondrial (Gpat2)
3. Transport: LPA(i-20:0/0:0) [Mitochondrial Outer Membrane] => LPA(i-20:0/0:0) [Endoplasmic Reticulum Membrane]
4. LPA(i-20:0/0:0) + Lauroyl-CoA => Coenzyme A + PA(i-20:0/12:0); catalysed by 1-acylglycerol-3-phosphate O-acyltransferase 1
5. Water + PA(i-20:0/12:0) => DG(i-20:0/12:0/0:0) + Phosphate; catalysed by Lipin 2
6. DG(i-20:0/12:0/0:0) + Pentadecanoyl-CoA => Coenzyme A + TG(i-20:0/12:0/15:0); catalysed by Diacylglycerol O-acyltransferase (Dgat1)

Linked pathways:
Glycolysis via Dihydroxyacetone phosphate

Proteins:
Glycerol-3-phosphate dehydrogenase [NAD(+)] (Gpd1l, D3ZAP9); Glycerol-3-phosphate acyltransferase 2, mitochondrial (Gpat2, D3ZI76); 1-acylglycerol-3-phosphate O-acyltransferase 1; Lipin 2; Diacylglycerol O-acyltransferase 1 (Dgat1, Q9ERM3)

Metabolites:
Coenzyme A; DG(i-20:0/12:0/0:0); Dihydroxyacetone phosphate; Glycerol 3-phosphate; Hydrogen Ion; Isoeicosanoyl-CoA; LPA(i-20:0/0:0); Lauroyl-CoA; NAD; NADH; PA(i-20:0/12:0); Pentadecanoyl-CoA; Phosphate; TG(i-20:0/12:0/15:0); Water